Vitamin A metabolism in Salmonella enterica subsp enterica serovar Montevideo str 42N
Subsystem of AGORA2 Salmonella enterica subsp enterica serovar Montevideo str 42N, a genome-scale metabolic model of Salmonella enterica subsp enterica serovar Montevideo str 42N, version 2.01. It holds 4 reactions and 9 genes.

1. Retinol Dehydrogenase (All-Trans) (RDH1), EC 1.1.1.1, 1.1.1.105
   Nicotinamide adenine dinucleotide + All-trans-Retinol ⇌ proton + Nicotinamide adenine dinucleotide - reduced + All-trans-Retinal  (cytosol)
   Genes: SEEM42N_RS29385 or SEEM42N_RS43205 or SEEM42N_RS30630 or WP_000152558.1 or WP_000864935.1

2. Retinol Isomerase (11-Cis) (RETI1), EC 5.2.1.7
   All-trans-Retinol ⇌ 11-cis-retinol  (cytosol)
   Genes: WP_001216339.1

3. Long-Chain-Alcohol O-Fatty-Acyltransferase (HMR_6671), EC 2.3.1.75, 2.3.1.76, 2.3.1.135
   Palmitoyl-CoA (n-C16:0CoA) + 11-cis-retinol ⇌ 11-Cis-Retinyl-Palmitate + Coenzyme A  (cytosol)
   Genes: WP_000086690.1 or WP_000582917.1 or SEEM42N_RS24810

4. Acyl-CoA:retinol O-acyltransferase (RTNLAT)
   Acyl coenzyme A + All-trans-Retinol ⇌ Retinyl Ester + Coenzyme A + proton  (cytosol)
   Genes: WP_000086690.1 or WP_000582917.1 or SEEM42N_RS24810